Organism: Homo sapiens
Category: Metabolic

## Summary
A triglyceride (TG, triacylglycerol, TAG, or triacylglyceride) is an ester derived from glycerol and three fatty acids. Triglycerides are the main constituents of body fat in humans and other animals, as well as vegetable fat. They are also present in the blood to enable the bidirectional transference of adipose fat and blood glucose from the liver, and are a major component of human skin oils. (Wikipedia) De novo biosynthesis of triglycerides is also known as the phosphatidic acid pathway, and it is mainly associated with the liver and adipose tissue. All membrane-localized enzymes are coloured dark green in the image. First, dihydroxyacetone phosphate (or glycerone phosphate) from glycolysis is used by the cytosolic enzyme glycerol-3-phosphate dehydrogenase [NAD(+)] to synthesize sn-glycerol 3-phosphate. Second, the mitochondrial outer membrane enzyme glycerol-3-phosphate acyltransferase esterifies an acyl-group to the sn-1 position of sn-glycerol 3-phosphate to form 1-acyl-sn-glycerol 3-phosphate (lysophosphatidic acid or LPA). The next three steps are localized to the endoplasmic reticulum membrane. The enzyme 1-acyl-sn-glycerol-3-phosphate acyltransferase converts LPA into phosphatidic acid (1,2-diacyl-sn-glycerol 3-phosphate) by esterifying an acyl-group to the sn-2 position of the glycerol backbone. Next, magnesium-dependent phosphatidate phosphatase catalyzes the conversion of phosphatidic acid into diacylglycerol. Last, the enzyme diacylglycerol O-acyltransferase synthesizes triacylglycerol from diacylglycerol and a fatty acyl-CoA.

## Reactions and transport
1. NADH + Dihydroxyacetone phosphate + Hydrogen Ion => NAD + Glycerol 3-phosphate; catalysed by Glycerol-3-phosphate dehydrogenase [NAD(+)], cytoplasmic (GPD1)
2. Docosanoyl-CoA + Glycerol 3-phosphate => Coenzyme A + LPA(22:0/0:0); catalysed by Glycerol-3-phosphate acyltransferase 1, mitochondrial (GPAM)
3. alpha-Linolenoyl-CoA + LPA(22:0/0:0) => Coenzyme A + PA(22:0/18:3(9Z,12Z,15Z)); catalysed by 1-acyl-sn-glycerol-3-phosphate acyltransferase alpha (AGPAT1)
4. Water + PA(22:0/18:3(9Z,12Z,15Z)) => DG(22:0/18:3(9Z,12Z,15Z)/0:0) + Phosphate; catalysed by Phosphatidate phosphatase LPIN1 (LPIN1)
5. DG(22:0/18:3(9Z,12Z,15Z)/0:0) + Myristoleoyl-CoA => Coenzyme A + TG(22:0/18:3(9Z,12Z,15Z)/14:1(9Z)); catalysed by Diacylglycerol O-acyltransferase 1 (DGAT1)

## Linked pathways
Glycolysis via Dihydroxyacetone phosphate

## Proteins
Glycerol-3-phosphate acyltransferase 1, mitochondrial (GPAM, Q9HCL2); Glycerol-3-phosphate dehydrogenase [NAD(+)], cytoplasmic (GPD1, P21695); 1-acyl-sn-glycerol-3-phosphate acyltransferase alpha (AGPAT1, Q99943); Diacylglycerol O-acyltransferase 1 (DGAT1, O75907); Phosphatidate phosphatase LPIN1 (LPIN1, Q14693)

## Metabolites
Coenzyme A; DG(22:0/18:3(9Z,12Z,15Z)/0:0); Dihydroxyacetone phosphate; Docosanoyl-CoA; Glycerol 3-phosphate; Hydrogen Ion; LPA(22:0/0:0); Myristoleoyl-CoA; NAD; NADH; PA(22:0/18:3(9Z,12Z,15Z)); Phosphate; TG(22:0/18:3(9Z,12Z,15Z)/14:1(9Z)); Water; alpha-Linolenoyl-CoA

## References
PMID 18238778, PMID 21873652, PMID 16214399, PMID 8944226, PMID 24549054, PMID 7772607, PMID 14702039, PMID 17974005

Pathway: De Novo Triacylglycerol Biosynthesis TG(22:0/18:3(9Z,12Z,15Z)/14:1(9Z)) (SMP0019942, PW020817)